AGORA2 Pseudomonas aeruginosa PA14: Glycerophospholipid metabolism (part 1 of 2)
Organism: Pseudomonas aeruginosa PA14
194 reactions and 76 genes.
Reactions are grouped by the subsystem they have in other AGORA2 strains.

reaction | equation | compartment | EC | gene rule | PMID
AAGCPT: CDPcholine:1-alkenyl-2-acylglycerol cholinephosphotransferase | 1-Alkenyl-2-acylglycerol + CDPcholine <=> Choline plasmalogen + CMP + H+ | cytoplasm | - | WP_003109282.1 | -
AGPAT: Acetyl-CoA:1-alkyl-sn-glycero-3-phosphate 2-O-acetyltransferase | 1-alkyl-sn-glycerol 3-phosphate(1-) + Acetyl-CoA + H+ <=> 2-Acetyl-1-alkyl-sn-glycero-3-phosphate + CoA | cytoplasm | - | CIA_RS10670 or WP_003110258.1 | -
AIHPDCOATA: 14-methyl-hexa-decanoyl-ACP[acyl-carrier-protein] transferase | 14-methyl-hexa-decanoyl-ACP + CoA <=> acyl carrier protein + fa12coa,Anteiso-C17:0 CoA Anteisoheptadecanoyl-CoA | cytoplasm | 2.3.1.180 | CIA_RS21535 or CIA_RS30705 | -
2MBCOATA: 2-methylbutanoyl-CoA[acyl-carrier-protein] transferase | 2-methylbutanoyl-CoA(4-) + acyl carrier protein <=> 2-methylbutanoyl-ACP,2-methylbutyryl-ACP + CoA | cytoplasm | 2.3.1.180 | CIA_RS21535 or CIA_RS30705 | -
AIPDCOATA: 12-methyl-tetra-decanoyl-ACP[acyl-carrier-protein] transferase | 12-methyl-tetra-decanoyl-ACP + CoA <=> acyl carrier protein + fa4coa,Anteiso-C15:0 CoA Anteisopentadecanoyl-CoA | cytoplasm | 2.3.1.180 | CIA_RS21535 or CIA_RS30705 | -
IBCOATA: 2-methylpropionyl-CoA[acyl-carrier-protein] transferase | acyl carrier protein + isobutyryl-CoA(4-) <=> 2-methylpropionyl-ACP,isobutyryl-ACP + CoA | cytoplasm | 2.3.1.180 | CIA_RS21535 or CIA_RS30705 | -
IHDCOATA: 14-methyl-pentadecanoyl-ACP[acyl-carrier-protein] transferase | 14-methyl-pentadecanoyl-ACP + CoA <=> acyl carrier protein + fa6coa,Iso-C16:0 CoA Isohexadecanoyl-CoA | cytoplasm | 2.3.1.180 | CIA_RS30705 or CIA_RS21535 | -
IHPDCOATA: 15-methyl-hexa-decanoyl-ACP[acyl-carrier-protein] transferase | 15-methyl-hexa-decanoyl-ACP + CoA <=> acyl carrier protein + fa11coa, Iso-C17:0 CoA Isoheptadecanoyl-CoA | cytoplasm | 2.3.1.180 | CIA_RS30705 or CIA_RS21535 | -
IPDCOATA: 13-methyl-tetra-decanoyl-ACP[acyl-carrier-protein] transferase | 13-methyl-tetra-decanoyl-ACP + CoA <=> acyl carrier protein + fa3coa,Iso-C15:0 CoA Isopentadecanoyl-CoA | cytoplasm | 2.3.1.180 | CIA_RS30705 or CIA_RS21535 | -
ITDCOATA: 12-methyl-tridecanoyl-ACP[acyl-carrier-protein] transferase | 12-methyl-tridecanoyl-ACP + CoA <=> acyl carrier protein + fa1coa,Iso-C14:0 CoA Isotetradecanoyl-CoA | cytoplasm | 2.3.1.180 | CIA_RS21535 or CIA_RS30705 | -
IVCOATA: 3-methylbutanoyl-CoA[acyl-carrier-protein] transferase | acyl carrier protein + Isovaleryl-CoA <=> 3-methylbutanoyl-ACP,isovaleryl-ACP + CoA | cytoplasm | 2.3.1.180 | CIA_RS21535 or CIA_RS30705 | -
PMTCOATA: hexadecanoyl-ACP[acyl-carrier-protein] transferase | CoA + Palmitoyl-ACP (n-C16:0ACP) <=> acyl carrier protein + Palmitoyl-CoA (n-C16:0CoA) | cytoplasm | 2.3.1.180 | CIA_RS30705 or CIA_RS21535 | -
STCOATA: stearyl-ACP[acyl-carrier-protein] transferase | CoA + Octadecanoyl-ACP (n-C18:0ACP) <=> acyl carrier protein + Stearoyl-CoA (n-C18:0CoA) | cytoplasm | 2.3.1.180 | CIA_RS30705 or CIA_RS21535 | -
TDCOATA: tetradecanoyl-ACP[acyl-carrier-protein] transferase | CoA + Myristoyl-ACP (n-C14:0ACP) <=> acyl carrier protein + Tetradecanoyl-CoA (n-C14:0CoA) | cytoplasm | 2.3.1.180 | CIA_RS21535 or CIA_RS30705 | -
ACOAAGPAT140: myristoyl-1-acylglycerol-3-phosphate O-acyltransferase | 1-tetradecanoyl-sn-glycerol 3-phosphate + Tetradecanoyl-CoA (n-C14:0CoA) => CoA + 1,2-ditetradecanoyl-sn-glycerol 3-phosphate | cytoplasm | 2.3.1.51 | CIA_RS31720 or CIA_RS29885 or CIA_RS09080 or CIA_RS18990 | -
DASYN140: CDP-diacylglycerol synthetase (n-C14:0) | CTP + H+ + 1,2-ditetradecanoyl-sn-glycerol 3-phosphate => CDP-1,2-ditetradecanoylglycerol + Diphosphate | cytoplasm | 2.7.7.41 | CIA_RS24995 or WP_003092388.1 or WP_003089962.1 or CIA_RS18985 | -
PGSA140: Phosphatidylglycerol synthase (n-C14:0) | CDP-1,2-ditetradecanoylglycerol + Glycerol 3-phosphate => CMP + H+ + Phosphatidylglycerophosphate (ditetradecanoyl, n-C14:0) | cytoplasm | 2.7.8.5 | WP_003090349.1 or CIA_RS19465 or CIA_RS19010 | -
PGPP140: phosphatidylglycerol phosphate phosphatase (n-C14:0) | H2O + Phosphatidylglycerophosphate (ditetradecanoyl, n-C14:0) => Phosphatidylglycerol (ditetradecanoyl, n-C14:0) + phosphate | cytoplasm | 3.1.3.27 | CIA_RS27180 or WP_003093304.1 | -
CLPNS140: myristoyl-cardiolipin synthase | 2 Phosphatidylglycerol (ditetradecanoyl, n-C14:0) <=> cardiolipin (tetratetradecanoyl, n-C14:0) + Glycerol | cytoplasm | 2.7.8.- | CIA_RS33065 or CIA_RS17075 or CIA_RS32625 or CIA_RS09140 | -
CLPNS160: palmitoyl-cardiolipin synthase | 2 Phosphatidylglycerol (dihexadecanoyl, n-C16:0) <=> cardiolipin (tetrahexadecanoyl, n-C16:0) + Glycerol | cytoplasm | 2.7.8.- | CIA_RS32625 or CIA_RS17075 or CIA_RS33065 or CIA_RS09140 | -
CLPNS180: stearoyl-cardiolipin synthase | 2 Phosphatidylglycerol (dioctadecanoyl, n-C18:0) <=> cardiolipin (tetraoctadecanoyl, n-C18:0) + Glycerol | cytoplasm | 2.7.8.- | CIA_RS09140 or CIA_RS32625 or CIA_RS17075 or CIA_RS33065 | -
CLPNSAI15: anteisopentadecanoyl-cardiolipin synthase | 2 Phosphatidylglycerol (12-methyl-tetradecanoyl, anteiso-C15) <=> cardiolipin (12-methyl-tetradecanoyl, anteiso-C15) + Glycerol | cytoplasm | 2.7.8.- | CIA_RS32625 or CIA_RS17075 or CIA_RS33065 or CIA_RS09140 | -
CLPNSAI17: anteisoheptadecanoyl-cardiolipin synthase | 2 Phosphatidylglycerol (14-methyl-hexadecanoyl, anteiso-C17) <=> cardiolipin (14-methyl-hexadecanoyl, anteiso-C17) + Glycerol | cytoplasm | 2.7.8.- | CIA_RS09140 or CIA_RS33065 or CIA_RS32625 or CIA_RS17075 | -
CLPNSI14: isotetradecanoyl-cardiolipin synthase | 2 Phosphatidylglycerol (12-methyltridecanoyl, iso-C14) <=> cardiolipin (12-methyl-tridecanoyl, iso-C14) + Glycerol | cytoplasm | 2.7.8.- | CIA_RS09140 or CIA_RS33065 or CIA_RS32625 or CIA_RS17075 | -
CLPNSI15: isopentadecanoyl-cardiolipin synthase | 2 Phosphatidylglycerol (13-methyltetradecanoyl, iso-C15) <=> cardiolipin (13-methyl-tetradecanoyl, iso-C15) + Glycerol | cytoplasm | 2.7.8.- | CIA_RS09140 or CIA_RS32625 or CIA_RS17075 or CIA_RS33065 | -
CLPNSI16: isohexadecanoyl-cardiolipin synthase | 2 Phosphatidylglycerol (14-methylpentadecanoyl, iso-C16) <=> cardiolipin (14-methyl-pentadecanoyl, iso-C16) + Glycerol | cytoplasm | 2.7.8.- | CIA_RS32625 or CIA_RS17075 or CIA_RS33065 or CIA_RS09140 | -
CLPNSI17: isoheptadecanoyl-cardiolipin synthase | 2 Phosphatidylglycerol (15-methyl-hexadecanoyl, iso-C17) <=> cardiolipin (15-methyl-hexadecanoyl, iso-C17) + Glycerol | cytoplasm | 2.7.8.- | CIA_RS09140 or CIA_RS32625 or CIA_RS17075 or CIA_RS33065 | -
GLYK: Glycerol Kinase | ATP + Glycerol => ADP + Glycerol 3-phosphate + H+ | cytoplasm | 2.7.1.30 | WP_003138054.1 or WP_003087165.1 or WP_003092168.1 or CIA_RS24635 or CIA_RS24650 | -
G3PAT120: glycerol-3-phosphate acyltransferase (C12:0) | Dodecanoyl-ACP (n-C12:0ACP) + Glycerol 3-phosphate => 1-acyl-sn-glycerol 3-phosphate(2-) + acyl carrier protein | cytoplasm | 2.3.1.15 | WP_003085061.1 or CIA_RS25105 or (CIA_RS21540 and CIA_RS28770) | -
AGPAT120: 1-tetradecanoyl-sn-glycerol 3-phosphate O-acyltransferase (n-C12:0) | 1-acyl-sn-glycerol 3-phosphate(2-) + Dodecanoyl-ACP (n-C12:0ACP) => acyl carrier protein + 1,2-didodecanoyl-sn-glycerol 3-phosphate | cytoplasm | 2.3.1.51 | CIA_RS31720 or CIA_RS29885 or CIA_RS18990 or CIA_RS09080 | -
DASYN120: CDP-diacylglycerol synthetase (n-C12:0) | CTP + H+ + 1,2-didodecanoyl-sn-glycerol 3-phosphate => CDP-1,2-didodecanoylglycerol + Diphosphate | cytoplasm | 2.7.7.41 | WP_003089962.1 or CIA_RS24995 or WP_003092388.1 or CIA_RS18985 | -
PGSA120: Phosphatidylglycerol synthase (n-C12:0) | CDP-1,2-didodecanoylglycerol + Glycerol 3-phosphate => CMP + H+ + Phosphatidylglycerophosphate (didodecanoyl, n-C12:0) | cytoplasm | 2.7.8.5 | CIA_RS19465 or WP_003090349.1 or CIA_RS19010 | -
PGPP120: phosphatidylglycerol phosphate phosphatase (n-C14:0) | H2O + Phosphatidylglycerophosphate (didodecanoyl, n-C12:0) => Phosphatidylglycerol (didodecanoyl, n-C12:0) + phosphate | cytoplasm | 3.1.3.27 | CIA_RS27180 or WP_003093304.1 | -
PSSA120: Phosphatidylserine syntase (n-C12:0) | CDP-1,2-didodecanoylglycerol + L-serine => CMP + H+ + phosphatidylserine (didodecanoyl, n-C12:0) | cytoplasm | 2.7.8.8 | CIA_RS36215 | -
PSD120: Phosphatidylserine decarboxylase (n-C12:0) | H+ + phosphatidylserine (didodecanoyl, n-C12:0) => CO2 + phosphatidylethanolamine (didodecanoyl, n-C12:0) | cytoplasm | 4.1.1.65 | CIA_RS34855 | -
LPLIPAL1A120: Lysophospholipase L1 (2-acylglycerophosphotidate, n-C12:0) | 1-acyl-sn-glycerol 3-phosphate(2-) + H2O => laurate + Glycerol 3-phosphate + H+ | cytoplasm | 3.1.1.5 | CIA_RS23300 or CIA_RS30140 or WP_003137927.1 | -
G3PAT140: glycerol-3-phosphate acyltransferase (C14:0) | Glycerol 3-phosphate + Myristoyl-ACP (n-C14:0ACP) => 1-tetradecanoyl-sn-glycerol 3-phosphate + acyl carrier protein | cytoplasm | 2.3.1.15 | WP_003085061.1 or CIA_RS25105 or (CIA_RS28770 and CIA_RS21540) | -
AGPAT140: 1-tetradecanoyl-sn-glycerol 3-phosphate O-acyltransferase (n-C14:0) | 1-tetradecanoyl-sn-glycerol 3-phosphate + Myristoyl-ACP (n-C14:0ACP) => acyl carrier protein + 1,2-ditetradecanoyl-sn-glycerol 3-phosphate | cytoplasm | 2.3.1.51 | CIA_RS18990 or CIA_RS09080 or CIA_RS29885 or CIA_RS31720 | -
LPLIPAL1A140: Lysophospholipase L1 (2-acylglycerophosphotidate, n-C14:0) | 1-tetradecanoyl-sn-glycerol 3-phosphate + H2O => Glycerol 3-phosphate + H+ + tetradecanoate (n-C14:0) | cytoplasm | 3.1.1.5 | CIA_RS30140 or WP_003137927.1 or CIA_RS23300 | -
G3PAT141: glycerol-3-phosphate acyltransferase (C14:1) | Glycerol 3-phosphate + cis-tetradec-7-enoyl-[acyl-carrier protein] (n-C14:1) => 1-tetradec-7-enoyl-sn-glycerol 3-phosphate + acyl carrier protein | cytoplasm | 2.3.1.15 | WP_003085061.1 or CIA_RS25105 or (CIA_RS21540 and CIA_RS28770) | -
AGPAT141: 1-tetradec-7-enoyl-sn-glycerol 3-phosphate O-acyltransferase (n-C14:1) | 1-tetradec-7-enoyl-sn-glycerol 3-phosphate + cis-tetradec-7-enoyl-[acyl-carrier protein] (n-C14:1) => acyl carrier protein + 1,2-ditetradec-7-enoyl-sn-glycerol 3-phosphate | cytoplasm | 2.3.1.51 | CIA_RS31720 or CIA_RS29885 or CIA_RS18990 or CIA_RS09080 | -
DASYN141: CDP-diacylglycerol synthetase (n-C14:1) | CTP + H+ + 1,2-ditetradec-7-enoyl-sn-glycerol 3-phosphate => CDP-1,2-ditetradec-7-enoylglycerol + Diphosphate | cytoplasm | 2.7.7.41 | WP_003089962.1 or WP_003092388.1 or CIA_RS24995 or CIA_RS18985 | -
PGSA141: Phosphatidylglycerol synthase (n-C14:1) | CDP-1,2-ditetradec-7-enoylglycerol + Glycerol 3-phosphate => CMP + H+ + Phosphatidylglycerophosphate (ditetradec-7-enoyl, n-C14:1) | cytoplasm | 2.7.8.5 | CIA_RS19010 or WP_003090349.1 or CIA_RS19465 | -
PGPP141: phosphatidylglycerol phosphate phosphatase (n-C14:1) | H2O + Phosphatidylglycerophosphate (ditetradec-7-enoyl, n-C14:1) => Phosphatidylglycerol (ditetradec-7-enoyl, n-C14:1) + phosphate | cytoplasm | 3.1.3.27 | CIA_RS27180 or WP_003093304.1 | -
PSSA141: Phosphatidylserine syntase (n-C14:1) | CDP-1,2-ditetradec-7-enoylglycerol + L-serine => CMP + H+ + phosphatidylserine (ditetradec-7-enoyl, n-C14:1) | cytoplasm | 2.7.8.8 | CIA_RS36215 | -
PSD141: Phosphatidylserine decarboxylase (n-C14:1) | H+ + phosphatidylserine (ditetradec-7-enoyl, n-C14:1) => CO2 + phosphatidylethanolamine (ditetradec-7-enoyl, n-C14:1) | cytoplasm | 4.1.1.65 | CIA_RS34855 | -
LPLIPAL1A141: Lysophospholipase L1 (2-acylglycerophosphotidate, n-C14:1) | 1-tetradec-7-enoyl-sn-glycerol 3-phosphate + H2O => Glycerol 3-phosphate + H+ + tetradecenoate (n-C14:1) | cytoplasm | 3.1.1.5 | CIA_RS23300 or CIA_RS30140 or WP_003137927.1 | -
G3PAT160: glycerol-3-phosphate acyltransferase (C16:0) | Glycerol 3-phosphate + Palmitoyl-ACP (n-C16:0ACP) => 1-hexadecanoyl-sn-glycerol 3-phosphate + acyl carrier protein | cytoplasm | 2.3.1.15 | CIA_RS25105 or WP_003085061.1 or (CIA_RS21540 and CIA_RS28770) | -
ACOAAGPAT160: palmitoyl-1-acylglycerol-3-phosphate O-acyltransferase | 1-hexadecanoyl-sn-glycerol 3-phosphate + Palmitoyl-CoA (n-C16:0CoA) => CoA + 1,2-dihexadecanoyl-sn-glycerol 3-phosphate | cytoplasm | 2.3.1.51 | CIA_RS09080 or CIA_RS18990 or CIA_RS31720 or CIA_RS29885 | -
DASYN160: CDP-diacylglycerol synthetase (n-C16:0) | CTP + H+ + 1,2-dihexadecanoyl-sn-glycerol 3-phosphate => CDP-1,2-dihexadecanoylglycerol + Diphosphate | cytoplasm | 2.7.7.41 | WP_003089962.1 or WP_003092388.1 or CIA_RS24995 or CIA_RS18985 | -
PGSA160: Phosphatidylglycerol synthase (n-C16:0) | CDP-1,2-dihexadecanoylglycerol + Glycerol 3-phosphate => CMP + H+ + Phosphatidylglycerophosphate (dihexadecanoyl, n-C16:0) | cytoplasm | 2.7.8.5 | CIA_RS19465 or WP_003090349.1 or CIA_RS19010 | -
PGPP160: phosphatidylglycerol phosphate phosphatase (n-C16:0) | H2O + Phosphatidylglycerophosphate (dihexadecanoyl, n-C16:0) => Phosphatidylglycerol (dihexadecanoyl, n-C16:0) + phosphate | cytoplasm | 3.1.3.27 | CIA_RS27180 or WP_003093304.1 | -
PSSA160: Phosphatidylserine syntase (n-C16:0) | CDP-1,2-dihexadecanoylglycerol + L-serine => CMP + H+ + phosphatidylserine (dihexadecanoyl, n-C16:0) | cytoplasm | 2.7.8.8 | CIA_RS36215 | -
PSD160: Phosphatidylserine decarboxylase (n-C16:0) | H+ + phosphatidylserine (dihexadecanoyl, n-C16:0) => CO2 + phosphatidylethanolamine (dihexadecanoyl, n-C16:0) | cytoplasm | 4.1.1.65 | CIA_RS34855 | -
AGPAT160: 1-hexadecanoyl-sn-glycerol 3-phosphate O-acyltransferase (n-C16:0) | 1-hexadecanoyl-sn-glycerol 3-phosphate + Palmitoyl-ACP (n-C16:0ACP) => acyl carrier protein + 1,2-dihexadecanoyl-sn-glycerol 3-phosphate | cytoplasm | 2.3.1.51 | CIA_RS31720 or CIA_RS29885 or CIA_RS09080 or CIA_RS18990 | -
LPLIPAL1A160: Lysophospholipase L1 (2-acylglycerophosphotidate, n-C16:0) | 1-hexadecanoyl-sn-glycerol 3-phosphate + H2O => Glycerol 3-phosphate + H+ + Hexadecanoate (n-C16:0) | cytoplasm | 3.1.1.5 | CIA_RS23300 or CIA_RS30140 or WP_003137927.1 | -
G3PAT161: glycerol-3-phosphate acyltransferase (C16:1) | Glycerol 3-phosphate + cis-hexadec-9-enoyl-[acyl-carrier protein] (n-C16:1) => 1-hexadec-9-enoyl-sn-glycerol 3-phosphate + acyl carrier protein | cytoplasm | 2.3.1.15 | CIA_RS25105 or WP_003085061.1 or (CIA_RS28770 and CIA_RS21540) | -
AGPAT161: 1-hexadec-7-enoyl-sn-glycerol 3-phosphate O-acyltransferase (n-C16:1) | 1-hexadec-9-enoyl-sn-glycerol 3-phosphate + cis-hexadec-9-enoyl-[acyl-carrier protein] (n-C16:1) => acyl carrier protein + 1,2-dihexadec-9-enoyl-sn-glycerol 3-phosphate | cytoplasm | 2.3.1.51 | CIA_RS31720 or CIA_RS29885 or CIA_RS09080 or CIA_RS18990 | -
DASYN161: CDP-diacylglycerol synthetase (n-C16:1) | CTP + H+ + 1,2-dihexadec-9-enoyl-sn-glycerol 3-phosphate => CDP-1,2-dihexadec-9-enoylglycerol + Diphosphate | cytoplasm | 2.7.7.41 | WP_003089962.1 or WP_003092388.1 or CIA_RS24995 or CIA_RS18985 | -
PGSA161: Phosphatidylglycerol synthase (n-C16:1) | CDP-1,2-dihexadec-9-enoylglycerol + Glycerol 3-phosphate => CMP + H+ + Phosphatidylglycerophosphate (dihexadec-9-enoyl, n-C16:1) | cytoplasm | 2.7.8.5 | WP_003090349.1 or CIA_RS19465 or CIA_RS19010 | -
PGPP161: phosphatidylglycerol phosphate phosphatase (n-C16:1) | H2O + Phosphatidylglycerophosphate (dihexadec-9-enoyl, n-C16:1) => Phosphatidylglycerol (dihexadec-9-enoyl, n-C16:1) + phosphate | cytoplasm | 3.1.3.27 | WP_003093304.1 or CIA_RS27180 | -
PSSA161: Phosphatidylserine syntase (n-C16:1) | CDP-1,2-dihexadec-9-enoylglycerol + L-serine => CMP + H+ + phosphatidylserine (dihexadec-9-enoyl, n-C16:1) | cytoplasm | 2.7.8.8 | CIA_RS36215 | -
PSD161: Phosphatidylserine decarboxylase (n-C16:1) | H+ + phosphatidylserine (dihexadec-9-enoyl, n-C16:1) => CO2 + phosphatidylethanolamine (dihexadec-9enoyl, n-C16:1) | cytoplasm | 4.1.1.65 | CIA_RS34855 | -
LPLIPAL1A161: Lysophospholipase L1 (2-acylglycerophosphotidate, n-C16:1) | 1-hexadec-9-enoyl-sn-glycerol 3-phosphate + H2O => Glycerol 3-phosphate + H+ + Hexadecenoate (n-C16:1) | cytoplasm | 3.1.1.5 | CIA_RS30140 or WP_003137927.1 or CIA_RS23300 | -
G3PAT180: glycerol-3-phosphate acyltransferase (C18:0) | Glycerol 3-phosphate + Octadecanoyl-ACP (n-C18:0ACP) => 1-octadecanoyl-sn-glycerol 3-phosphate + acyl carrier protein | cytoplasm | 2.3.1.15 | CIA_RS25105 or WP_003085061.1 or (CIA_RS21540 and CIA_RS28770) | -
ACOAAGPAT180: stearoyl-1-acylglycerol-3-phosphate O-acyltransferase | 1-octadecanoyl-sn-glycerol 3-phosphate + Stearoyl-CoA (n-C18:0CoA) => CoA + 1,2-dioctadecanoyl-sn-glycerol 3-phosphate | cytoplasm | 2.3.1.51 | CIA_RS18990 or CIA_RS09080 or CIA_RS31720 or CIA_RS29885 | -
DASYN180: CDP-diacylglycerol synthetase (n-C18:0) | CTP + H+ + 1,2-dioctadecanoyl-sn-glycerol 3-phosphate => CDP-1,2-dioctadecanoylglycerol + Diphosphate | cytoplasm | 2.7.7.41 | CIA_RS18985 or WP_003092388.1 or CIA_RS24995 or WP_003089962.1 | -
PGSA180: Phosphatidylglycerol synthase (n-C18:0) | CDP-1,2-dioctadecanoylglycerol + Glycerol 3-phosphate => CMP + H+ + Phosphatidylglycerophosphate (dioctadecanoyl, n-C18:0) | cytoplasm | 2.7.8.5 | WP_003090349.1 or CIA_RS19465 or CIA_RS19010 | -
PGPP180: phosphatidylglycerol phosphate phosphatase (n-C18:0) | H2O + Phosphatidylglycerophosphate (dioctadecanoyl, n-C18:0) => Phosphatidylglycerol (dioctadecanoyl, n-C18:0) + phosphate | cytoplasm | 3.1.3.27 | CIA_RS27180 or WP_003093304.1 | -
PSSA180: Phosphatidylserine syntase (n-C18:0) | CDP-1,2-dioctadecanoylglycerol + L-serine => CMP + H+ + phosphatidylserine (dioctadecanoyl, n-C18:0) | cytoplasm | 2.7.8.8 | CIA_RS36215 | -
PSD180: Phosphatidylserine decarboxylase (n-C18:0) | H+ + phosphatidylserine (dioctadecanoyl, n-C18:0) => CO2 + phosphatidylethanolamine (dioctadecanoyl, n-C18:0) | cytoplasm | 4.1.1.65 | CIA_RS34855 | -
AGPAT180: 1-octadecanoyl-sn-glycerol 3-phosphate O-acyltransferase (n-C18:0) | 1-octadecanoyl-sn-glycerol 3-phosphate + Octadecanoyl-ACP (n-C18:0ACP) => acyl carrier protein + 1,2-dioctadecanoyl-sn-glycerol 3-phosphate | cytoplasm | 2.3.1.51 | CIA_RS31720 or CIA_RS29885 or CIA_RS09080 or CIA_RS18990 | -
LPLIPAL1A180: Lysophospholipase L1 (2-acylglycerophosphotidate, n-C18:0) | 1-octadecanoyl-sn-glycerol 3-phosphate + H2O => Glycerol 3-phosphate + H+ + octadecanoate (n-C18:0) | cytoplasm | 3.1.1.5 | CIA_RS23300 or WP_003137927.1 or CIA_RS30140 | -
G3PAT181: glycerol-3-phosphate acyltransferase (C18:1) | Glycerol 3-phosphate + cis-octadec-11-enoyl-[acyl-carrier protein] (n-C18:1) => 1-octadec-11-enoyl-sn-glycerol 3-phosphate + acyl carrier protein | cytoplasm | 2.3.1.15 | WP_003085061.1 or CIA_RS25105 or (CIA_RS28770 and CIA_RS21540) | -
AGPAT181: 1-octadec-7-enoyl-sn-glycerol 3-phosphate O-acyltransferase (n-C18:1) | 1-octadec-11-enoyl-sn-glycerol 3-phosphate + cis-octadec-11-enoyl-[acyl-carrier protein] (n-C18:1) => acyl carrier protein + 1,2-dioctadec-11-enoyl-sn-glycerol 3-phosphate | cytoplasm | 2.3.1.51 | CIA_RS31720 or CIA_RS29885 or CIA_RS09080 or CIA_RS18990 | -
DASYN181: CDP-diacylglycerol synthetase (n-C18:1) | CTP + H+ + 1,2-dioctadec-11-enoyl-sn-glycerol 3-phosphate => CDP-1,2-dioctadec-11-enoylglycerol + Diphosphate | cytoplasm | 2.7.7.41 | CIA_RS18985 or WP_003092388.1 or CIA_RS24995 or WP_003089962.1 | -
PGSA181: Phosphatidylglycerol synthase (n-C18:1) | CDP-1,2-dioctadec-11-enoylglycerol + Glycerol 3-phosphate => CMP + H+ + Phosphatidylglycerophosphate (dioctadec-11-enoyl, n-C18:1) | cytoplasm | 2.7.8.5 | CIA_RS19465 or WP_003090349.1 or CIA_RS19010 | -
PGPP181: phosphatidylglycerol phosphate phosphatase (n-C18:1) | H2O + Phosphatidylglycerophosphate (dioctadec-11-enoyl, n-C18:1) => Phosphatidylglycerol (dioctadec-11-enoyl, n-C18:1) + phosphate | cytoplasm | 3.1.3.27 | WP_003093304.1 or CIA_RS27180 | -
PSSA181: Phosphatidylserine syntase (n-C18:1) | CDP-1,2-dioctadec-11-enoylglycerol + L-serine => CMP + H+ + phosphatidylserine (dioctadec-11-enoyl, n-C18:1) | cytoplasm | 2.7.8.8 | CIA_RS36215 | -
PSD181: Phosphatidylserine decarboxylase (n-C18:1) | H+ + phosphatidylserine (dioctadec-11-enoyl, n-C18:1) => CO2 + phosphatidylethanolamine (dioctadec-11-enoyl, n-C18:1) | cytoplasm | 4.1.1.65 | CIA_RS34855 | -
LPLIPAL1A181: Lysophospholipase L1 (2-acylglycerophosphotidate, n-C18:1) | 1-octadec-11-enoyl-sn-glycerol 3-phosphate + H2O => Glycerol 3-phosphate + H+ + octadecenoate (n-C18:1) | cytoplasm | 3.1.1.5 | CIA_RS23300 or WP_003137927.1 or CIA_RS30140 | -
G3PATAI15: anteisopentadecanoyl-glycerol-3-phosphate O-acyltransferase | fa4coa,Anteiso-C15:0 CoA Anteisopentadecanoyl-CoA + Glycerol 3-phosphate + H+ => 1-anteisopentadecanoyl-sn-glycerol 3-phosphate (12-methyl-tetradecanoyl, anteiso-C15) + CoA | cytoplasm | 2.3.1.15 | CIA_RS25105 or WP_003085061.1 or (CIA_RS21540 and CIA_RS28770) | -
ACOAAGPATAI15: anteisopentadecanoyl-1-acylglycerol-3-phosphate O-acyltransferase | 1-anteisopentadecanoyl-sn-glycerol 3-phosphate (12-methyl-tetradecanoyl, anteiso-C15) + fa4coa,Anteiso-C15:0 CoA Anteisopentadecanoyl-CoA => CoA + H+ + 1,2-dianteisopentadecanoyl-sn-glycerol 3-phosphate (12-methyl-tetradecanoyl, anteiso-C15) | cytoplasm | 2.3.1.51 | CIA_RS09080 or CIA_RS18990 or CIA_RS29885 or CIA_RS31720 | -
DASYNAI15: anteisopentadecanoyl-phosphatidate cytidylyltransferase | CTP + H+ + 1,2-dianteisopentadecanoyl-sn-glycerol 3-phosphate (12-methyl-tetradecanoyl, anteiso-C15) => CDP-1,2-dianteisopentadecanoylglycerol (12-methyl-tetradecanoyl, anteiso-C15) + Diphosphate | cytoplasm | 2.7.7.41 | WP_003089962.1 or CIA_RS24995 or WP_003092388.1 or CIA_RS18985 | -
PGSAAI15: anteisopentadecanoyl-CDPdiacylglycerolsn-glycerol-3-phosphate 3-phosphatidyltransferase | CDP-1,2-dianteisopentadecanoylglycerol (12-methyl-tetradecanoyl, anteiso-C15) + Glycerol 3-phosphate => CMP + H+ + Phosphatidylglycerophosphate (12-methyl-tetradecanoyl, anteiso-C15) | cytoplasm | 2.7.8.5 | CIA_RS19010 or WP_003090349.1 or CIA_RS19465 | -
PGPPAI15: anteisopentadecanoyl-Phosphatidylglycerophosphate phosphohydrolase | H2O + Phosphatidylglycerophosphate (12-methyl-tetradecanoyl, anteiso-C15) => Phosphatidylglycerol (12-methyl-tetradecanoyl, anteiso-C15) + phosphate | cytoplasm | 3.1.3.27 | WP_003093304.1 or CIA_RS27180 | -
PSSAAI15: anteisopentadecanoyl-CDPdiacylglycerol-serine O-phosphatidyltransferase | CDP-1,2-dianteisopentadecanoylglycerol (12-methyl-tetradecanoyl, anteiso-C15) + L-serine => CMP + H+ + Phosphatidylserine (12-methyl-tetradecanoyl, anteiso-C15) | cytoplasm | 2.7.8.8 | CIA_RS36215 | -
PSDAI15: anteisopentadecanoyl-phosphatidylserine decarboxylase | H+ + Phosphatidylserine (12-methyl-tetradecanoyl, anteiso-C15) => CO2 + Phosphatidylethanolamine (12-methyl-tetradecanoyl, anteiso-C15) | cytoplasm | 4.1.1.65 | CIA_RS34855 | -
G3PATAI17: anteisoheptadecanoyl-glycerol-3-phosphate O-acyltransferase | fa12coa,Anteiso-C17:0 CoA Anteisoheptadecanoyl-CoA + Glycerol 3-phosphate => 1-anteisoheptadecanoyl-sn-glycerol 3-phosphate (14-methyl-hexadecanoyl, anteiso-C17) + CoA | cytoplasm | 2.3.1.15 | WP_003085061.1 or CIA_RS25105 or (CIA_RS21540 and CIA_RS28770) | -
ACOAAGPATAI17: anteisoheptadecanoyl-1-acylglycerol-3-phosphate O-acyltransferase | 1-anteisoheptadecanoyl-sn-glycerol 3-phosphate (14-methyl-hexadecanoyl, anteiso-C17) + fa12coa,Anteiso-C17:0 CoA Anteisoheptadecanoyl-CoA => CoA + 1,2-dianteisoheptadecanoyl-sn-glycerol 3-phosphate (14-methyl-hexadecanoyl, anteiso-C17) | cytoplasm | 2.3.1.51 | CIA_RS18990 or CIA_RS09080 or CIA_RS31720 or CIA_RS29885 | -
DASYNAI17: anteisoheptadecanoyl-phosphatidate cytidylyltransferase | CTP + H+ + 1,2-dianteisoheptadecanoyl-sn-glycerol 3-phosphate (14-methyl-hexadecanoyl, anteiso-C17) => CDP-1,2-dianteisoheptadecanoylglycerol (14-methyl-hexadecanoyl, anteiso-C17) + Diphosphate | cytoplasm | 2.7.7.41 | CIA_RS18985 or WP_003092388.1 or CIA_RS24995 or WP_003089962.1 | -
PGSAAI17: anteisoheptadecanoyl-CDPdiacylglycerolsn-glycerol-3-phosphate 3-phosphatidyltransferase | CDP-1,2-dianteisoheptadecanoylglycerol (14-methyl-hexadecanoyl, anteiso-C17) + Glycerol 3-phosphate => CMP + H+ + Phosphatidylglycerophosphate (14-methyl-hexadecanoyl, anteiso-C17) | cytoplasm | 2.7.8.5 | WP_003090349.1 or CIA_RS19465 or CIA_RS19010 | -
PGPPAI17: anteisoheptadecanoyl-Phosphatidylglycerophosphate phosphohydrolase | H2O + Phosphatidylglycerophosphate (14-methyl-hexadecanoyl, anteiso-C17) => Phosphatidylglycerol (14-methyl-hexadecanoyl, anteiso-C17) + phosphate | cytoplasm | 3.1.3.27 | CIA_RS27180 or WP_003093304.1 | -
PSSAAI17: anteisoheptadecanoyl-CDPdiacylglycerol-serine O-phosphatidyltransferase | CDP-1,2-dianteisoheptadecanoylglycerol (14-methyl-hexadecanoyl, anteiso-C17) + L-serine => CMP + H+ + Phosphatidylserine (14-methyl-hexadecanoyl, anteiso-C17) | cytoplasm | 2.7.8.8 | CIA_RS36215 | -
PSDAI17: anteisoheptadecanoyl-phosphatidylserine decarboxylase | H+ + Phosphatidylserine (14-methyl-hexadecanoyl, anteiso-C17) => CO2 + Phosphatidylethanolamine (14-methyl-hexadecanoyl, anteiso-C17) | cytoplasm | 4.1.1.65 | CIA_RS34855 | -
G3PATI14: isotetradecanoyl-glycerol-3-phosphate O-acyltransferase | Glycerol 3-phosphate + H+ + fa1coa,Iso-C14:0 CoA Isotetradecanoyl-CoA => 1-isotetradecanoyl-sn-glycerol 3-phosphate (12-methyl-tridecanoyl, iso-C14) + CoA | cytoplasm | 2.3.1.15 | CIA_RS25105 or WP_003085061.1 or (CIA_RS28770 and CIA_RS21540) | -
ACOAAGPATI14: isotetradecanoyl-1-acylglycerol-3-phosphate O-acyltransferase | 1-isotetradecanoyl-sn-glycerol 3-phosphate (12-methyl-tridecanoyl, iso-C14) + fa1coa,Iso-C14:0 CoA Isotetradecanoyl-CoA => CoA + H+ + 1,2-diisotetradecanoyl-sn-glycerol 3-phosphate (12-methyl-tridecanoyl, iso-C14) | cytoplasm | 2.3.1.51 | CIA_RS31720 or CIA_RS29885 or CIA_RS09080 or CIA_RS18990 | -